# DNA replication - Dolichospermum sp. DL01
KEGG pathway doc03030
Organism: Dolichospermum sp. DL01 (Prokaryotes > Bacteria > Cyanobacteriota > Dolichospermum)
Derived from the reference map by orthology, which does not show that the pathway is active here.
Only part of this genome's gene assignments is listed here.
Class: Genetic Information Processing > Replication and repair

Genes
  ligA (HEQ26_20180): DNA ligase (NAD+) [K01972; EC 6.5.1.2]
  dnaB (HEQ26_04755): replicative DNA helicase [K02314; EC 5.6.2.3]
  polA (HEQ26_14255): DNA polymerase I [K02335; EC 2.7.7.7]
  holA (HEQ26_17710): DNA polymerase III subunit delta [K02340; EC 2.7.7.7]
  rnhA (HEQ26_20005): ribonuclease HI [K03469; EC 3.1.26.4]
